TCA cycle IV (2-oxoglutarate decarboxylase) in Gemmata massiliana
Subsystem of Gemmata_massiliana (AuReMe/HoloInteract), a genome-scale metabolic model of Gemmata massiliana. It holds 4 reactions and 5 genes.

1. class II fumarate hydratase (FUMHYDR-RXN)
   (S)-malate ⇌ fumarate + H2O  (cytosol)
   Genes: SOIL9_RS32585

2. NADP-dependent isocitrate dehydrogenase (ISOCITDEH-RXN)
   D-threo-isocitrate + NADP+ ⇌ 2-oxoglutarate + CO2 + NADPH  (cytosol)
   Genes: SOIL9_RS37865

3. malate dehydrogenase (MALATE-DEH-RXN)
   (S)-malate + NAD+ ⇌ oxaloacetate + NADH + H+  (cytosol)
   Genes: SOIL9_RS28820

4. citrate synthase (CITSYN-RXN)
   acetyl-CoA + H2O + oxaloacetate → citrate + CoA + H+  (cytosol)
   Genes: (SOIL9_RS09340) or (SOIL9_RS18975)

Genes: SOIL9_RS09340, SOIL9_RS18975, SOIL9_RS32585, SOIL9_RS37865, SOIL9_RS28820